Pentose phosphate pathway in an organism or community that the file does not name
Subsystem of 1496.2747.PATRIC.KEGGprot.bhi (csbl/cdifficile_diet_interactions), a genome-scale metabolic model of an organism or community that the file does not name. It holds 16 reactions and 32 genes.
The model file names no subsystems; reactions are grouped by the subsystem or pathway that their identifiers have in BiGG, VMH, KEGG or MetaCyc, so a group may be only a fragment of its pathway.
Identifiers like mfv:Mfer_1158 are KEGG genes, often of other species, which seem to stand in for this genome's matching genes.

1. D-Arabino-Hex-3-Ulose-6-Phosphate Isomerase, EC 5.3.1.27
   D-arabino-6-Phospho-hex-3-ulose <-> 6-O-phosphonato-beta-D-fructofuranose  (cytosol)
   Genes: mfv:Mfer_1158 or ast:Asulf_00165

2. D-Fructose 6-phosphate:D-glyceraldehyde-3-phosphate glycolaldehyde transferase, EC 2.2.1.1
   D-Xylulose5-phosphate + D-Erythrose4-phosphate <-> Glyceraldehyde3-phosphate + 6-O-phosphonato-beta-D-fructofuranose  (cytosol)
   Genes: rfa:A3L23_04943 or cdf:CD630_23210 or apv:Apar_0129 or cdf:CD630_23220 or cdf:CD630_34590 or cdf:CD630_34600

3. 2-Dehydro-3-Deoxy-D-Gluconate-6-Phosphate D-Glyceraldehyde-3-Phosphate-Lyase, EC 4.1.2.-, 4.1.2.14
   2-Keto-3-deoxy-6-phosphogluconate <-> Pyruvate + Glyceraldehyde3-phosphate  (cytosol)
   Genes: cdf:CD630_36260 or str:Sterm_0677

4. Transketolase, EC 2.2.1.1
   D-Xylulose5-phosphate + alpha-D-Ribose 5-phosphate <-> Sedoheptulose7-phosphate + Glyceraldehyde3-phosphate  (cytosol)
   Genes: rfa:A3L23_04943 or cdf:CD630_23210 or apv:Apar_0129 or cdf:CD630_23220 or cdf:CD630_34590 or cdf:CD630_34600

5. 2-Deoxy-D-Ribose-5-Phosphate Acetaldehyde-Lyase (D-Glyceraldehyde-3-Phosphate-Forming), EC 4.1.2.4
   deoxyribose-5-phosphate <-> Acetaldehyde + Glyceraldehyde3-phosphate  (cytosol)
   Genes: cdf:CD630_15020

6. Transaldolase, EC 2.2.1.2
   Glyceraldehyde3-phosphate + Sedoheptulose7-phosphate <-> D-fructose-6-phosphate + D-Erythrose4-phosphate  (cytosol)
   Genes: pbq:C3V37_00130 or cdf:CD630_23290 or jeh:EJN90_09355

7. Phosphogluconate Dehydrogenase (Decarboxylating), EC 1.1.1.351, 1.1.1.44
   6-Phospho-D-gluconate + NADP <-> NADPH + CO2 + D-Ribulose5-phosphate  (cytosol)
   Genes: mkr:MKOR_00050

8. 5-phosphoribose isomerase, EC 5.3.1.6
   ribose-5-phosphate <-> D-Ribulose5-phosphate  (cytosol)
   Genes: hor:Hore_17930 or cdf:CD630_23200 or cdf:CD630_34800

9. Erythrose-4-Phosphate Epimerase, EC 5.1.3.1
   D-Ribulose5-phosphate <-> D-Xylulose5-phosphate  (cytosol)
   Genes: ciu:G4D55_19145 or cdf:CD630_25750 or cdf:CD630_23190

10. Phosphoglucomutase, EC 5.4.2.2, 5.4.2.7
   Ribose 1-phosphate <-> alpha-D-Ribose 5-phosphate  (cytosol)
   Genes: salx:SALLE_v1c03860 or cdf:CD630_15770 or cdf:CD630_12230 or cdf:CD630_27800

11. ATP:2-dehydro-3-deoxy-D-gluconate 6-phosphotransferase, EC 2.7.1.45
   ATP + 2-keto-3-deoxygluconate <-> 2-Dehydro-3-deoxy-D-galactonate 6-phosphate + ADP + H+  (cytosol)
   Genes: cdf:CD630_36400

12. ATP:(R)-glycerate 2-phosphotransferase, EC 2.7.1.-, 2.7.1.165, 2.7.1.31
   Glycerate + ATP <-> ADP + H+ + 2-Phospho-D-glycerate  (cytosol)
   Genes: cdf:CD630_30840 or caer:CSV91_07250

13. 2-Deoxy-D-ribose 1-phosphate 1,5-phosphomutase, EC 5.4.2.7
   deoxyribose-1-phosphate <-> deoxyribose-5-phosphate  (cytosol)
   Genes: cdf:CD630_12230

14. Deoxyribokinase, EC 2.7.1.15
   ADP + H+ + deoxyribose-5-phosphate <-> Thyminose + ATP  (cytosol)
   Genes: pvl:AOB99_08105 or cdf:CD630_02990 or mbj:KQ51_01759

15. Ribokinase, EC 2.7.1.15
   ATP + D-Ribose <-> ADP + H+ + ribose-5-phosphate  (cytosol)
   Genes: pvl:AOB99_08105 or cdf:CD630_02990 or mbj:KQ51_01759

16. 5-phosphoribose pyrophosphorylase, EC 2.7.6.1
   ATP + ribose-5-phosphate <-> AMP + H+ + PRPP  (cytosol)
   Genes: cdf:CD630_35140

Genes: mfv:Mfer_1158, ast:Asulf_00165, hor:Hore_17930, cdf:CD630_23200, cdf:CD630_34800, cdf:CD630_36260, str:Sterm_0677, mkr:MKOR_00050, ciu:G4D55_19145, cdf:CD630_25750, cdf:CD630_23190, salx:SALLE_v1c03860, cdf:CD630_15770, cdf:CD630_12230, cdf:CD630_27800, rfa:A3L23_04943, cdf:CD630_23210, apv:Apar_0129, cdf:CD630_23220, cdf:CD630_34590, cdf:CD630_34600, cdf:CD630_36400, cdf:CD630_35140, cdf:CD630_15020, cdf:CD630_30840, caer:CSV91_07250, pbq:C3V37_00130, cdf:CD630_23290, jeh:EJN90_09355, pvl:AOB99_08105, cdf:CD630_02990, mbj:KQ51_01759